A KEGG organism pathway
Organism: Bacillus subtilis BSn5 (Prokaryotes > Bacteria > Bacilli > Bacillus)
Projected from a reference pathway through KEGG orthologs, so not all of it need apply to this organism.
Only part of this genome's gene assignments is listed here.

[Reactions]
* 5-Aminopentanoate <=> 5-Oxopentanoate. 5-Aminopentanoate + 2-Oxoglutarate <=> 5-Oxopentanoate + L-Glutamate (R02274, EC 2.6.1.48). Catalysed by 4-aminobutyrate aminotransferase / (S)-3-amino-2-methylpropionate transaminase / 5-aminovalerate transaminase: BSn5_13555.
* 5-Oxopentanoate <=> Glutarate. 5-Oxopentanoate + NAD+ + H2O <=> Glutarate + NADH + H+ (R02401, EC 1.2.1.20). Catalysed by succinate-semialdehyde dehydrogenase / glutarate-semialdehyde dehydrogenase: BSn5_13560.
* Acetoacetyl-CoA => Acetyl-CoA. 2 Acetyl-CoA <=> CoA + Acetoacetyl-CoA (R00238, EC 2.3.1.9). Catalysed by acetyl-CoA C-acetyltransferase: BSn5_02620, BSn5_17060.
* L-Lysine <=> D-Lysine (R00460, EC 5.1.1.10). Catalysed by amino-acid racemase: BSn5_08145.
* [Dihydrolipoyllysine-residue succinyltransferase] S-glutaryldihydrolipoyllysine => Glutaryl-CoA. Glutaryl-CoA + Enzyme N6-(dihydrolipoyl)lysine <=> CoA + [Dihydrolipoyllysine-residue succinyltransferase] S-glutaryldihydrolipoyllysine (R02571, EC 2.3.1.61). Catalysed by 2-oxoglutarate dehydrogenase E2 component (dihydrolipoamide succinyltransferase): BSn5_01025.
* Enzyme N6-(dihydrolipoyl)lysine => Enzyme N6-(lipoyl)lysine. Enzyme N6-(dihydrolipoyl)lysine + NAD+ <=> Enzyme N6-(lipoyl)lysine + NADH + H+ (R07618, EC 1.8.1.4). Catalysed by dihydrolipoyl dehydrogenase: BSn5_02565, acoL (BSn5_15950), BSn5_19380.
* L-Lysine <=> (3S)-3,6-Diaminohexanoate (R00461, EC 5.4.3.2). Catalysed by lysine 2,3-aminomutase: BSn5_01225.
* Acetoacetate + Butanoyl-CoA => Acetoacetyl-CoA. Butanoyl-CoA + Acetoacetate <=> Butanoic acid + Acetoacetyl-CoA (R01365, EC 2.8.3.9). Catalysed by acetate CoA/acetoacetate CoA-transferase alpha subunit: BSn5_01245; acetate CoA/acetoacetate CoA-transferase beta subunit: BSn5_01240.
* D-Lysine <=> 6-Amino-2-oxohexanoate. D-Lysine + 2-Oxo acid <=> 6-Amino-2-oxohexanoate + D-Amino acid (R02851, EC 2.6.1.21). Catalysed by D-alanine transaminase: BSn5_16710.
* 4-Trimethylammoniobutanal => 4-Trimethylammoniobutanoate. 4-Trimethylammoniobutanal + NAD+ + H2O <=> 4-Trimethylammoniobutanoate + NADH + H+ (R03283, EC 1.2.1.3). Catalysed by aldehyde dehydrogenase (NAD+): BSn5_01000, BSn5_09980, BSn5_10435, BSn5_10960.

The pathway described above: Lysine degradation - Bacillus subtilis BSn5
KEGG pathway bsn00310
Class: Metabolism > Amino acid metabolism
